One subsystem of AGORA 1.03 Coprococcus catus GD/7, a genome-scale metabolic model of Coprococcus catus GD/7: 4 reactions and 6 genes.

reaction | equation | compartment | EC | gene rule | PMID
(5-Glutamyl)-peptide:amino-acid 5-glutamyltransferase | L-3-Cyanoalanine + L-glutamate(1-) + H+ ⇌ gamma-Glutamyl-beta-cyanoalanine + H2O | cytosol | - | g.3102.peg.3056 | -
(5-Glutamyl)-peptide:amino-acid 5-glutamyltransferase | L-3-Cyanoalanine + L-glutamate(1-) + 2 H+ → gamma-Glutamyl-3-aminopropiononitrile + CO2 + H2O | cytosol | - | g.3102.peg.3056 | -
Alanyl Aminopeptidase (Cys-Gly) | L-cysteinylglycine + H2O → L-cysteine + Glycine | cytosol | 3.4.11.1, 3.4.11.2, 3.4.11.23 | (g.3102.peg.767 or g.3102.peg.371) or g.3102.peg.1889 or g.3102.peg.797 or g.3102.peg.2538 | -
Gamma-glutamyltransferase | L-cysteinylglycine + L-glutamate(1-) → Reduced glutathione + H2O | cytosol | - | g.3102.peg.3056 | -

Genes: g.3102.peg.3056, g.3102.peg.767, g.3102.peg.371, g.3102.peg.1889, g.3102.peg.797, g.3102.peg.2538

Subsystem: Glutathione metabolism